Vitamin B6 metabolism in an organism or community that the file does not name
Subsystem of pber (Chenmengpin/computational-biology), a genome-scale metabolic model of an organism or community that the file does not name. It holds 4 reactions and 2 genes.

reaction | equation | compartment | EC | gene rule | PMID
Pyridoxal oxidase | H2O + O2 + Pyridoxamine ⇌ Hydrogenperoxide + Ammonium + Pyridoxal | cytosol | 1.4.3.5 | - | -
pyridoxal dehydrogenase | H2O + O2 + Pyridoxal ⇌ 4-pyridoxicacid + Hydrogenperoxide | cytosol | 1.2.3.8 | PBANKA_114050 or PBANKA_103340 | -
4-Pyridoxal secretion | 4-pyridoxicacid [cytosol] + ATP [cytosol] + H2O [cytosol] ⇌ 4-pyridoxicacid [extracellular space] + ADP [cytosol] + H+ [cytosol] + Phosphate [cytosol] | several | - | - | -
Pyridoxine:NADP+ 4-oxidoreductase | H+ + Nicotinamideadeninedinucleotidephosphate-reduced + Pyridoxal ⇌ Nicotinamideadeninedinucleotidephosphate + Pyridoxine | cytosol | 1.1.1.65 | - | -